# Caprolactam degradation - Vibrio vulnificus MO6-24/O
KEGG pathway vvm00930
Organism: Vibrio vulnificus MO6-24/O (Prokaryotes > Bacteria > other Gammaproteobacteria > Vibrio)
Projected from a reference pathway through KEGG orthologs, so not all of it need apply to this organism.
Only part of this genome's gene assignments is listed here.
Class: Metabolism > Xenobiotics biodegradation and metabolism

## Reactions
5-Carboxy-2-pentenoyl-CoA => (3S)-3-Hydroxyadipyl-CoA. 5-Carboxy-2-pentenoyl-CoA + H2O <=> (3S)-3-Hydroxyadipyl-CoA (R06942, EC 4.2.1.17). Catalysed by 3-hydroxyacyl-CoA dehydrogenase / enoyl-CoA hydratase / 3-hydroxybutyryl-CoA epimerase: VVMO6_00859; 3-hydroxyacyl-CoA dehydrogenase / enoyl-CoA hydratase / 3-hydroxybutyryl-CoA epimerase / enoyl-CoA isomerase: VVMO6_02953.
(3S)-3-Hydroxyadipyl-CoA => 3-Oxoadipyl-CoA. (3S)-3-Hydroxyadipyl-CoA + NAD+ <=> 3-Oxoadipyl-CoA + NADH + H+ (R06941, EC 1.1.1.35). Catalysed by 3-hydroxyacyl-CoA dehydrogenase / enoyl-CoA hydratase / 3-hydroxybutyryl-CoA epimerase: VVMO6_00859; 3-hydroxyacyl-CoA dehydrogenase / enoyl-CoA hydratase / 3-hydroxybutyryl-CoA epimerase / enoyl-CoA isomerase: VVMO6_02953.
